Fatty acid biosynthesis (odd-chain) in Homo sapiens
Subsystem of blankName (saracardoso/Metabolic_Models), a genome-scale metabolic model of Homo sapiens. It holds 29 reactions and 1 gene.

- [ACP] + propanoyl-CoA -> CoA + propanoyl-[ACP] in the cytosol. MAR02227 (EC 2.3.1.85), encoded by FASN.
- H+ + malonyl-[ACP] + propanoyl-[ACP] -> [ACP] + 3-oxopentanoyl-[ACP] + CO2 in the cytosol. MAR02228 (EC 2.3.1.85), encoded by FASN.
- 3-oxopentanoyl-[ACP] + H+ + NADPH -> 3-hydroxypentanoyl-[ACP] + NADP+ in the cytosol. MAR02229 (EC 2.3.1.85), encoded by FASN.
- 3-hydroxypentanoyl-[ACP] -> (2E)-pentenoyl-[ACP] + H2O in the cytosol. MAR02230 (EC 2.3.1.85), encoded by FASN.
- (2E)-pentenoyl-[ACP] + H+ + NADPH -> NADP+ + pentanoyl-[ACP] in the cytosol. MAR02231 (EC 2.3.1.85), encoded by FASN.
- H+ + malonyl-[ACP] + pentanoyl-[ACP] -> [ACP] + 3-oxoheptanoyl-[ACP] + CO2 in the cytosol. MAR02232 (EC 2.3.1.85), encoded by FASN.
- 3-oxoheptanoyl-[ACP] + H+ + NADPH -> 3-hydroxyheptanoyl-[ACP] + NADP+ in the cytosol. MAR02233 (EC 2.3.1.85), encoded by FASN.
- 3-hydroxyheptanoyl-[ACP] -> (2E)-heptenoyl-[ACP] + H2O in the cytosol. MAR02234 (EC 2.3.1.85), encoded by FASN.
- (2E)-heptenoyl-[ACP] + H+ + NADPH -> heptanoyl-[ACP] + NADP+ in the cytosol. MAR02235 (EC 2.3.1.85), encoded by FASN.
- H+ + heptanoyl-[ACP] + malonyl-[ACP] -> [ACP] + 3-oxononanoyl-[ACP] + CO2 in the cytosol. MAR02236 (EC 2.3.1.85), encoded by FASN.
- 3-oxononanoyl-[ACP] + H+ + NADPH -> 3-hydroxynonanoyl-[ACP] + NADP+ in the cytosol. MAR02237 (EC 2.3.1.85), encoded by FASN.
- 3-hydroxynonanoyl-[ACP] -> (2E)-nonenoyl-[ACP] + H2O in the cytosol. MAR02238 (EC 2.3.1.85), encoded by FASN.
- (2E)-nonenoyl-[ACP] + H+ + NADPH -> NADP+ + nonanoyl-[ACP] in the cytosol. MAR02239 (EC 2.3.1.85), encoded by FASN.
- H+ + malonyl-[ACP] + nonanoyl-[ACP] -> [ACP] + 3-oxoundecanoyl-[ACP] + CO2 in the cytosol. MAR02240 (EC 2.3.1.85), encoded by FASN.
- 3-oxoundecanoyl-[ACP] + H+ + NADPH -> 3-hydroxyundecanoyl-[ACP] + NADP+ in the cytosol. MAR02241 (EC 2.3.1.85), encoded by FASN.
- 3-hydroxyundecanoyl-[ACP] -> (2E)-undecenoyl-[ACP] + H2O in the cytosol. MAR02242 (EC 2.3.1.85), encoded by FASN.
- (2E)-undecenoyl-[ACP] + H+ + NADPH -> NADP+ + undecanoyl-[ACP] in the cytosol. MAR02243 (EC 2.3.1.85), encoded by FASN.
- H+ + malonyl-[ACP] + undecanoyl-[ACP] -> [ACP] + 3-oxotridecanoyl-[ACP] + CO2 in the cytosol. MAR02244 (EC 2.3.1.85), encoded by FASN.
- 3-oxotridecanoyl-[ACP] + H+ + NADPH -> 3-hydroxytridecanoyl-[ACP] + NADP+ in the cytosol. MAR02245 (EC 2.3.1.85), encoded by FASN.
- 3-hydroxytridecanoyl-[ACP] -> (2E)-tridecenoyl-[ACP] + H2O in the cytosol. MAR02246 (EC 2.3.1.85), encoded by FASN.
- (2E)-tridecenoyl-[ACP] + H+ + NADPH -> NADP+ + tridecanoyl-[ACP] in the cytosol. MAR02247 (EC 2.3.1.85), encoded by FASN.
- H+ + malonyl-[ACP] + tridecanoyl-[ACP] -> [ACP] + 3-oxopentadecanoyl-[ACP] + CO2 in the cytosol. MAR02249 (EC 2.3.1.85), encoded by FASN.
- 3-oxopentadecanoyl-[ACP] + H+ + NADPH -> 3-hydroxypentadecanoyl-[ACP] + NADP+ in the cytosol. MAR02250 (EC 2.3.1.85), encoded by FASN.
- 3-hydroxypentadecanoyl-[ACP] -> (2E)-pentadecenoyl-[ACP] + H2O in the cytosol. MAR02251 (EC 2.3.1.85), encoded by FASN.
- (2E)-pentadecenoyl-[ACP] + H+ + NADPH -> NADP+ + pentadecanoyl-[ACP] in the cytosol. MAR02252 (EC 2.3.1.85), encoded by FASN.
- H+ + malonyl-[ACP] + pentadecanoyl-[ACP] -> [ACP] + 3-oxoheptadecanoyl-[ACP] + CO2 in the cytosol. MAR02254 (EC 2.3.1.85), encoded by FASN.
- 3-oxoheptadecanoyl-[ACP] + H+ + NADPH -> 3-hydroxyheptadecanoyl-[ACP] + NADP+ in the cytosol. MAR02255 (EC 2.3.1.85), encoded by FASN.
- 3-hydroxyheptadecanoyl-[ACP] -> (2E)-heptadecenoyl-[ACP] + H2O in the cytosol. MAR02256 (EC 2.3.1.85), encoded by FASN.
- (2E)-heptadecenoyl-[ACP] + H+ + NADPH -> heptadecanoyl-[ACP] + NADP+ in the cytosol. MAR02257 (EC 2.3.1.85), encoded by FASN.